Carbohydrates and related molecules in an organism or community that the file does not name
Subsystem of SRR9274852.asm1 (Gibbons-Lab/2021_microbiome_course_data), a genome-scale metabolic model of an organism or community that the file does not name. It holds 10 reactions and 6 genes.
The model file names no subsystems; reactions are grouped by the subsystem or pathway that their identifiers have in BiGG, VMH, KEGG or MetaCyc, so a group may be only a fragment of its pathway.

1. Aldehyde dehydrogenase  propanal  NAD (ALDD3)
   H2O + NAD+ + Propanal => 2 H+ + NADH + Propionate (n-C3:0)  (cytosol)
   Genes: k141_18_32

2. Aldehyde dehydrogenase  aminoacetaldehyde  NAD (ALDD31_1)
   Aminoacetaldehyde C2H5NO + H2O + NAD+ => Glycine + 2 H+ + NADH  (cytosol)
   Genes: k141_18_32

3. Aldehyde dehydrogenase  methylmalonate semialdehyde  NAD (ALDD4x)
   H2O + S Methylmalonate semialdehyde + NAD+ => 2 H+ + Methylmalonate + NADH  (cytosol)
   Genes: k141_18_32

4. Aldehyde dehydrogenase  hexanal  NAD (ALDD6), EC 1.2.1.3, 1.2.1.36, 1.2.1.48, 1.2.1.5
   H2O + Hexanal + NAD+ => 2 H+ + Hexanoate (n-C6:0) + NADH  (cytosol)
   Genes: k141_18_32

5. Arabinose reductase (ARABRr), EC 1.1.1.2, 1.1.1.21
   L-Arabinose + H+ + NADPH <=> L Arabinitol + NADP+  (cytosol)
   Genes: k141_26_152

6. FORAMD, EC 3.5.1.49
   Formamide + H2O => Formate + Ammonium  (cytosol)
   Genes: k141_14_47

7. Alpha N arabinofuranosidase (LAAF)
   Alpha L Arabinan + 3 H2O => 3 L-Arabinose  (extracellular space)
   Genes: k141_17_58

8. Methyl cis aconitase (MCA)
   2-Methylcitrate <=> Methylisocitrate  (cytosol)

9. Maltodextrin glucosidase  dextrin (MLTG6)
   Dextrin + 2 H2O => 2 D-Glucose  (cytosol)
   Genes: k141_30_3

10. Tartrate decarboxylase (TARTDC), EC 4.1.1.73
   H+ + L-tartrate => CO2 + (R)-Glycerate  (cytosol)
   Genes: k141_27_38

Genes: k141_18_32, k141_26_152, k141_14_47, k141_17_58, k141_30_3, k141_27_38